SRR9222121.asm1 (Gibbons-Lab/2021_microbiome_course_data): Carbohydrate Metabolism
Organism: an organism or community that the file does not name
12 reactions and 10 genes.
The model file names no subsystems; reactions are grouped by the subsystem or pathway that their identifiers have in BiGG, VMH, KEGG or MetaCyc, so a group may be only a fragment of its pathway.

1. 6-phospho-beta-galactosidase
   H2O + Lactose-6-phosphate <-> D-Galactose 6-phosphate + Beta-D-Glucose  (cytosol)
   Genes: k141_762_69

2. ATP D-glucose 6-phosphotransferase
   ATP + Beta-D-Glucose -> ADP + Beta D glucose 6 phosphate + H+  (cytosol)
   Genes: k141_157_19

3. Arbutin 6-phosphate glucohydrolase
   Arbutin 6-phosphate + H2O -> Beta D glucose 6 phosphate + Hydroquinone  (cytosol)
   Genes: k141_1393_18

4. Acetate CoA ligase AMP-forming
   Acetate + ATP -> Acetyl adenylate + Diphosphate  (cytosol)
   Genes: k141_1065_1

5. Acetyl adenylate CoA ligase AMP-forming
   Acetyl adenylate + CoA <-> Acetyl-CoA + AMP  (cytosol)
   Genes: k141_1065_1

6. N-acetyl-D-mannosamine kinase
   N-Acetyl-D-mannosamine + ATP -> N-Acetyl-D-mannosamine 6-phosphate + ADP + H+  (cytosol)
   Genes: k141_868_16

7. Aldose 1-epimerase, EC 5.1.3.3
   Alpha D-glucose <-> D-Glucose  (cytosol)
   Genes: k141_822_50

8. Hexokinase (D-glucose:ATP)
   ATP + D-Glucose -> ADP + D-Glucose 6-phosphate + H+  (cytosol)
   Genes: k141_157_19

9. Hexokinase (D-fructose:ATP)
   ATP + D-Fructose -> ADP + D-Fructose 6-phosphate + H+  (cytosol)
   Genes: k141_654_129

10. Phosphoglycolate phosphatase
   2-Phosphoglycolate + H2O -> Glycolate + Phosphate  (cytosol)
   Genes: k141_1076_14

11. Ribokinase reversible
   ATP + D-Ribose -> ADP + Alpha-D-Ribose 5-phosphate + H+  (cytosol)
   Genes: k141_868_71

12. Tagatose-6-phosphate kinase
   ATP + D-Tagatose 6-phosphate -> ADP + D-Tagatose 1,6-biphosphate + H+  (cytosol)
   Genes: k141_762_29

Genes: k141_762_69, k141_1065_1, k141_1393_18, k141_868_16, k141_157_19, k141_822_50, k141_654_129, k141_1076_14, k141_868_71, k141_762_29